LPL_RA6 (Devlin-Moyer/macaw): Phenylalanine metabolism
Organism: Lactiplantibacillus plantarum WCFS1
7 reactions and 17 genes.

1. acetaldehyde:NAD+ oxidoreductase (CoA-acetylating), EC 1.2.1.10
   NAD+ + CoA + Acetaldehyde <=> NADH + Acetyl-CoA + H+  (system)
   Genes: lp_3662 or lp_0329

2. L-Phenylalanine:2-oxoglutarate aminotransferase, EC 2.6.1.1, 2.6.1.5, 2.6.1.9, 2.6.1.57
   2-Oxoglutarate + L-Phenylalanine <=> L-Glutamate + Phenylpyruvate  (system)
   Genes: lp_1739 or lp_1410 or lp_2551

3. D-phenylalanine:quinone oxidoreductase (deaminating), EC 1.4.5.1
   H2O + D-Phenylalanine + Quinone => Ammonia + Phenylpyruvate + Hydroquinone (C15603)  (system)
   Genes: lp_1776

4. N-Benzoylglycine amidohydrolase, EC 3.5.1.32
   H2O + Hippurate => Glycine + Benzoate  (system)
   Genes: lp_1664 or lp_3044

5. Phenylethylalcohol:NAD+ oxidoreductase, EC 1.1.1.90
   NAD+ + Phenylethyl alcohol <=> NADH + H+ + Phenylacetaldehyde  (system)
   Genes: lp_3054

6. 3-phenylpropanoate,NADH:oxygen oxidoreductase (2,3-hydroxylating), EC 1.14.12.19
   NADH + Oxygen + H+ + Phenylpropanoate <=> NAD+ + cis-3-(Carboxy-ethyl)-3,5-cyclo-hexadiene-1,2-diol  (system)
   Genes: lp_3572 or lp_1925 or lp_0766 or lp_3449 or lp_1941 or lp_2544 or lp_0760 or lp_1445

7. trans-cinnamate,NADH:oxygen oxidoreductase (2,3-hydroxylating), EC 1.14.12.19
   NADH + Oxygen + H+ + trans-Cinnamate <=> NAD+ + cis-3-(3-Carboxyethenyl)-3,5-cyclohexadiene-1,2-diol  (system)
   Genes: lp_3572 or lp_1925 or lp_0766 or lp_3449 or lp_1941 or lp_2544 or lp_0760 or lp_1445